beta-Alanine metabolism in an organism or community that the file does not name
Subsystem of TBE6-bin-01 (celawson87/reverseEcology), a genome-scale metabolic model of an organism or community that the file does not name. It holds 4 reactions and 8 genes.
The model file names no subsystems; reactions are grouped by the subsystem or pathway that their identifiers have in BiGG, VMH, KEGG or MetaCyc, so a group may be only a fragment of its pathway.

reaction | equation | compartment | EC | gene rule | PMID
3-Hydroxypropionyl-CoA hydro-lyase | 3-Hydroxypropanoyl-CoA ⇌ H2O + Acrylyl-CoA | cytosol | 4.2.1.116, 4.2.1.17 | TBE6-bin-01_CDS_1442 or TBE6-bin-01_CDS_2638 | -
beta alanyl CoA ammonia lyase acryloyl CoA forming | beta-Alanyl-CoA ⇌ NH3 + Acrylyl-CoA | cytosol | 4.3.1.6 | TBE6-bin-01_CDS_2594 | -
3 aminopropanal NAD oxidoreductase | NADH + 2 H+ + beta-Alanine ⇌ H2O + NAD + 3-Aminopropanal | cytosol | 1.2.1.-, 1.2.1.19, 1.2.1.3 | TBE6-bin-01_CDS_1953 or TBE6-bin-01_CDS_1829 or TBE6-bin-01_CDS_1952 or TBE6-bin-01_CDS_1401 | -
Pantoate beta alanine ligase AMP forming | ATP + beta-Alanine + Pantoate → PPi + AMP + 2 H+ + PAN | cytosol | 6.3.2.1 | TBE6-bin-01_CDS_1958 | -

Genes: TBE6-bin-01_CDS_1442, TBE6-bin-01_CDS_2638, TBE6-bin-01_CDS_2594, TBE6-bin-01_CDS_1953, TBE6-bin-01_CDS_1829, TBE6-bin-01_CDS_1952, TBE6-bin-01_CDS_1401, TBE6-bin-01_CDS_1958